Biosynthesis of amino acids - Pseudoalteromonas tunicata
KEGG pathway ptu01230
Organism: Pseudoalteromonas tunicata (Prokaryotes > Bacteria > other Gammaproteobacteria > Pseudoalteromonas)
Projected from a reference pathway through KEGG orthologs, so not all of it need apply to this organism.
Class: Pathway map

## Valine/isoleucine biosynthesis, pyruvate => valine / 2-oxobutanoate => isoleucine (module M00019, complete in this genome)
Step 1: Pyruvate => (S)-2-Acetolactate. (S)-2-Acetolactate + CO2 <=> 2 Pyruvate (R00226, EC 2.2.1.6). Catalysed by acetolactate synthase I/II/III large subunit: ilvB (PTUN_a0373), ilvB (PTUN_b0814); acetolactate synthase I/III small subunit: ilvH (PTUN_b0813); acetolactate synthase II small subunit: ilvM (PTUN_a0374).
Step 2: (S)-2-Acetolactate <=> 3-Hydroxy-3-methyl-2-oxobutanoic acid (R05071, EC 1.1.1.86). Catalysed by ketol-acid reductoisomerase: ilvC (PTUN_a1360).
Step 3: 3-Hydroxy-3-methyl-2-oxobutanoic acid => (R)-2,3-Dihydroxy-3-methylbutanoate. (R)-2,3-Dihydroxy-3-methylbutanoate + NADP+ <=> 3-Hydroxy-3-methyl-2-oxobutanoic acid + NADPH + H+ (R04440, EC 1.1.1.86). Catalysed by ketol-acid reductoisomerase: ilvC.
* Alternative to steps 2-3: (S)-2-Acetolactate => (R)-2,3-Dihydroxy-3-methylbutanoate. (R)-2,3-Dihydroxy-3-methylbutanoate + NADP+ <=> (S)-2-Acetolactate + NADPH + H+ (R04439, EC 1.1.1.86). Catalysed by ketol-acid reductoisomerase: ilvC.
Step 4: (R)-2,3-Dihydroxy-3-methylbutanoate => 3-Methyl-2-oxobutanoic acid. (R)-2,3-Dihydroxy-3-methylbutanoate <=> 3-Methyl-2-oxobutanoic acid + H2O (R04441, EC 4.2.1.9). Catalysed by dihydroxy-acid dehydratase: ilvD (PTUN_a0376).
Step 5: 3-Methyl-2-oxobutanoic acid <=> L-Valine. L-Valine + 2-Oxoglutarate <=> 3-Methyl-2-oxobutanoic acid + L-Glutamate (R01214, EC 2.6.1.42). Catalysed by branched-chain amino acid aminotransferase: ilvE (PTUN_a0375), ilvE (PTUN_a2068).
Step 6: New starting compound: 2-Oxobutanoate => (S)-2-Aceto-2-hydroxybutanoate. Pyruvate + 2-Oxobutanoate <=> (S)-2-Aceto-2-hydroxybutanoate + CO2 (R08648, EC 2.2.1.6). Catalysed by acetolactate synthase I/II/III large subunit: ilvB; acetolactate synthase I/III small subunit: ilvH; acetolactate synthase II small subunit: ilvM.
Step 7: (S)-2-Aceto-2-hydroxybutanoate <=> (R)-3-Hydroxy-3-methyl-2-oxopentanoate (R05069, EC 1.1.1.86). Catalysed by ketol-acid reductoisomerase: ilvC.
Step 8: (R)-3-Hydroxy-3-methyl-2-oxopentanoate => (R)-2,3-Dihydroxy-3-methylpentanoate. (R)-2,3-Dihydroxy-3-methylpentanoate + NADP+ <=> (R)-3-Hydroxy-3-methyl-2-oxopentanoate + NADPH + H+ (R05068, EC 1.1.1.86). Catalysed by ketol-acid reductoisomerase: ilvC.
Step 9: (R)-2,3-Dihydroxy-3-methylpentanoate => (S)-3-Methyl-2-oxopentanoic acid. (R)-2,3-Dihydroxy-3-methylpentanoate <=> (S)-3-Methyl-2-oxopentanoic acid + H2O (R05070, EC 4.2.1.9). Catalysed by dihydroxy-acid dehydratase: ilvD.
Step 10: (S)-3-Methyl-2-oxopentanoic acid <=> L-Isoleucine. L-Isoleucine + 2-Oxoglutarate <=> (S)-3-Methyl-2-oxopentanoic acid + L-Glutamate (R02199, EC 2.6.1.42). Catalysed by branched-chain amino acid aminotransferase: ilvE.

## Lysine biosynthesis, succinyl-DAP pathway, aspartate => lysine (module M00016, complete in this genome)
Step 1: L-Aspartate => 4-Phospho-L-aspartate. ATP + L-Aspartate <=> ADP + 4-Phospho-L-aspartate (R00480, EC 2.7.2.4). Catalysed by aspartate kinase: lysC (PTUN_a1062), lysC (PTUN_a2740); bifunctional aspartokinase / homoserine dehydrogenase 1: thrA (PTUN_a3267); bifunctional aspartokinase / homoserine dehydrogenase 2: metL (PTUN_a3751).
Step 2: 4-Phospho-L-aspartate => L-Aspartate 4-semialdehyde. L-Aspartate 4-semialdehyde + Orthophosphate + NADP+ <=> 4-Phospho-L-aspartate + NADPH + H+ (R02291, EC 1.2.1.11). Catalysed by aspartate-semialdehyde dehydrogenase: asd (PTUN_a1304), asd (PTUN_b0934).
Step 3: L-Aspartate 4-semialdehyde => (2S,4S)-4-Hydroxy-2,3,4,5-tetrahydrodipicolinate. L-Aspartate 4-semialdehyde + Pyruvate <=> (2S,4S)-4-Hydroxy-2,3,4,5-tetrahydrodipicolinate + H2O (R10147, EC 4.3.3.7). Catalysed by 4-hydroxy-tetrahydrodipicolinate synthase: dapA (PTUN_a0368), dapA (PTUN_b0713).
Step 4: (2S,4S)-4-Hydroxy-2,3,4,5-tetrahydrodipicolinate => 2,3,4,5-Tetrahydrodipicolinate. 2,3,4,5-Tetrahydrodipicolinate + NAD+ + H2O <=> (2S,4S)-4-Hydroxy-2,3,4,5-tetrahydrodipicolinate + NADH + H+ (R04198, EC 1.17.1.8). Catalysed by 4-hydroxy-tetrahydrodipicolinate reductase: dapB (PTUN_a2834). Alternatively: 2,3,4,5-Tetrahydrodipicolinate + NADP+ + H2O <=> (2S,4S)-4-Hydroxy-2,3,4,5-tetrahydrodipicolinate + NADPH + H+ (R04199, EC 1.17.1.8). Catalysed by 4-hydroxy-tetrahydrodipicolinate reductase: dapB.
Step 5: 2,3,4,5-Tetrahydrodipicolinate => N-Succinyl-2-L-amino-6-oxoheptanedioate. Succinyl-CoA + 2,3,4,5-Tetrahydrodipicolinate + H2O <=> CoA + N-Succinyl-2-L-amino-6-oxoheptanedioate (R04365, EC 2.3.1.117). Catalysed by 2,3,4,5-tetrahydropyridine-2,6-dicarboxylate N-succinyltransferase: dapD (PTUN_a0367), dapD (PTUN_a2984).
Step 6: N-Succinyl-2-L-amino-6-oxoheptanedioate => N-Succinyl-LL-2,6-diaminoheptanedioate. N-Succinyl-LL-2,6-diaminoheptanedioate + 2-Oxoglutarate <=> N-Succinyl-2-L-amino-6-oxoheptanedioate + L-Glutamate (R04475, EC 2.6.1.17). Catalysed by acetylornithine/N-succinyldiaminopimelate aminotransferase: argD (PTUN_a3734), argD (PTUN_b0761).
Step 7: N-Succinyl-LL-2,6-diaminoheptanedioate => LL-2,6-Diaminoheptanedioate. N-Succinyl-LL-2,6-diaminoheptanedioate + H2O <=> Succinate + LL-2,6-Diaminoheptanedioate (R02734, EC 3.5.1.18). Catalysed by succinyl-diaminopimelate desuccinylase: dapE (PTUN_a1779), PTUN_a3024.
Step 8: LL-2,6-Diaminoheptanedioate <=> meso-2,6-Diaminoheptanedioate (R02735, EC 5.1.1.7). Catalysed by diaminopimelate epimerase: dapF (PTUN_a0079).
Step 9: meso-2,6-Diaminoheptanedioate => L-Lysine. meso-2,6-Diaminoheptanedioate <=> L-Lysine + CO2 (R00451, EC 4.1.1.20). Catalysed by diaminopimelate decarboxylase: lysA (PTUN_a0080), lysA (PTUN_a0366).

## Methionine biosynthesis, aspartate => homoserine => methionine (module M00017, complete in this genome)
Step 1: L-Aspartate => 4-Phospho-L-aspartate. Reaction R00480 (lysC, thrA, metL), as in step 1 of module M00016.
Step 2: 4-Phospho-L-aspartate => L-Aspartate 4-semialdehyde. Reaction R02291 (asd), as in step 2 of module M00016.
Step 3: L-Aspartate 4-semialdehyde => L-Homoserine. L-Homoserine + NAD+ <=> L-Aspartate 4-semialdehyde + NADH + H+ (R01773, EC 1.1.1.3). Catalysed by bifunctional aspartokinase / homoserine dehydrogenase 1: thrA; bifunctional aspartokinase / homoserine dehydrogenase 2: metL. Alternatively: L-Homoserine + NADP+ <=> L-Aspartate 4-semialdehyde + NADPH + H+ (R01775, EC 1.1.1.3). Catalysed by bifunctional aspartokinase / homoserine dehydrogenase 1: thrA; bifunctional aspartokinase / homoserine dehydrogenase 2: metL.
Step 4: L-Homoserine => O-Succinyl-L-homoserine. Succinyl-CoA + L-Homoserine <=> CoA + O-Succinyl-L-homoserine (R01777, EC 2.3.1.46). Catalysed by homoserine O-succinyltransferase/O-acetyltransferase: metA (PTUN_a0880).
Step 5: O-Succinyl-L-homoserine => L-Cystathionine. O-Succinyl-L-homoserine + L-Cysteine <=> L-Cystathionine + Succinate (R03260, EC 2.5.1.48). Catalysed by cystathionine gamma-synthase: metB (PTUN_a3752).
Step 6: From the product of step 3: L-Homoserine => O-Phospho-L-homoserine. ATP + L-Homoserine <=> ADP + O-Phospho-L-homoserine (R01771, EC 2.7.1.39). Catalysed by homoserine kinase: thrB1 (PTUN_a3265).
Step 7: O-Phospho-L-homoserine => L-Cystathionine. Reaction R13363. No gene is listed for this step.
Step 8: L-Cystathionine => L-Homocysteine. L-Cystathionine + H2O <=> L-Homocysteine + Ammonia + Pyruvate (R01286, EC 4.4.1.13). Catalysed by cysteine-S-conjugate beta-lyase: metC (PTUN_a1754).
Step 9: L-Homocysteine => L-Methionine. 5-Methyltetrahydrofolate + L-Homocysteine <=> Tetrahydrofolate + L-Methionine (R00946, EC 2.1.1.13). Catalysed by 5-methyltetrahydrofolate--homocysteine methyltransferase: PTUN_a0881, metH (PTUN_a0883). Alternatively: 5-Methyltetrahydropteroyltri-L-glutamate + L-Homocysteine <=> Tetrahydropteroyltri-L-glutamate + L-Methionine (R04405, EC 2.1.1.14). Catalysed by 5-methyltetrahydropteroyltriglutamate--homocysteine methyltransferase: metE (PTUN_a1168), metE (PTUN_a2728).

## Histidine biosynthesis, PRPP => histidine (module M00026, complete in this genome)
Step 1: 5-Phospho-alpha-D-ribose 1-diphosphate => 1-(5-Phospho-D-ribosyl)-ATP. 1-(5-Phospho-D-ribosyl)-ATP + Diphosphate <=> ATP + 5-Phospho-alpha-D-ribose 1-diphosphate (R01071, EC 2.4.2.17). Catalysed by ATP phosphoribosyltransferase: hisG (PTUN_b0836).
Step 2: 1-(5-Phospho-D-ribosyl)-ATP => Phosphoribosyl-AMP. 1-(5-Phospho-D-ribosyl)-ATP + H2O <=> Phosphoribosyl-AMP + Diphosphate (R04035, EC 3.6.1.31). Catalysed by phosphoribosyl-AMP cyclohydrolase / phosphoribosyl-ATP pyrophosphohydrolase: hisIE (PTUN_b0827).
Step 3: Phosphoribosyl-AMP => 5-(5-Phospho-D-ribosylaminoformimino)-1-(5-phosphoribosyl)-imidazole-4-carboxamide. Phosphoribosyl-AMP + H2O <=> 5-(5-Phospho-D-ribosylaminoformimino)-1-(5-phosphoribosyl)-imidazole-4-carboxamide (R04037, EC 3.5.4.19). Catalysed by phosphoribosyl-AMP cyclohydrolase / phosphoribosyl-ATP pyrophosphohydrolase: hisIE.
Step 4: 5-(5-Phospho-D-ribosylaminoformimino)-1-(5-phosphoribosyl)-imidazole-4-carboxamide <=> N-(5'-Phospho-D-1'-ribulosylformimino)-5-amino-1-(5''-phospho-D-ribosyl)-4-imidazolecarboxamide (R04640, EC 5.3.1.16). Catalysed by phosphoribosylformimino-5-aminoimidazole carboxamide ribotide isomerase: hisA (PTUN_b0830).
Step 5: N-(5'-Phospho-D-1'-ribulosylformimino)-5-amino-1-(5''-phospho-D-ribosyl)-4-imidazolecarboxamide => D-erythro-1-(Imidazol-4-yl)glycerol 3-phosphate. N-(5'-Phospho-D-1'-ribulosylformimino)-5-amino-1-(5''-phospho-D-ribosyl)-4-imidazolecarboxamide + L-Glutamine <=> D-erythro-1-(Imidazol-4-yl)glycerol 3-phosphate + 1-(5'-Phosphoribosyl)-5-amino-4-imidazolecarboxamide + L-Glutamate (R04558, EC 4.3.2.10). Catalysed by imidazole glycerol-phosphate synthase subunit HisF: hisF (PTUN_b0828); imidazole glycerol-phosphate synthase subunit HisH: hisH (PTUN_b0831).
Step 6: D-erythro-1-(Imidazol-4-yl)glycerol 3-phosphate => 3-(Imidazol-4-yl)-2-oxopropyl phosphate. D-erythro-1-(Imidazol-4-yl)glycerol 3-phosphate <=> 3-(Imidazol-4-yl)-2-oxopropyl phosphate + H2O (R03457, EC 4.2.1.19). Catalysed by imidazoleglycerol-phosphate dehydratase / histidinol-phosphatase: hisB (PTUN_b0832).
Step 7: 3-(Imidazol-4-yl)-2-oxopropyl phosphate => L-Histidinol phosphate. L-Histidinol phosphate + 2-Oxoglutarate <=> 3-(Imidazol-4-yl)-2-oxopropyl phosphate + L-Glutamate (R03243, EC 2.6.1.9). Catalysed by histidinol-phosphate aminotransferase: hisC (PTUN_b0833).
Step 8: L-Histidinol phosphate => L-Histidinol. L-Histidinol phosphate + H2O <=> L-Histidinol + Orthophosphate (R03013, EC 3.1.3.15). Catalysed by imidazoleglycerol-phosphate dehydratase / histidinol-phosphatase: hisB.
Step 9: L-Histidinol => L-Histidinal. L-Histidinol + NAD+ <=> L-Histidinal + NADH + H+ (R03012, EC 1.1.1.23). Catalysed by histidinol dehydrogenase: hisD (PTUN_b0834).
Step 10: L-Histidinal => L-Histidine. L-Histidinal + H2O + NAD+ <=> L-Histidine + NADH + H+ (R01163, EC 1.1.1.23). Catalysed by histidinol dehydrogenase: hisD.

## Shikimate pathway, phosphoenolpyruvate + erythrose-4P => chorismate (module M00022, complete in this genome)
Step 1: Phosphoenolpyruvate + D-Erythrose 4-phosphate => 2-Dehydro-3-deoxy-D-arabino-heptonate 7-phosphate. Phosphoenolpyruvate + D-Erythrose 4-phosphate + H2O <=> 2-Dehydro-3-deoxy-D-arabino-heptonate 7-phosphate + Orthophosphate (R01826, EC 2.5.1.54). Catalysed by 3-deoxy-7-phosphoheptulonate synthase: PTUN_a0486, aroF (PTUN_b0955).
Step 2: 2-Dehydro-3-deoxy-D-arabino-heptonate 7-phosphate => 3-Dehydroquinate. 2-Dehydro-3-deoxy-D-arabino-heptonate 7-phosphate <=> 3-Dehydroquinate + Orthophosphate (R03083, EC 4.2.3.4). Catalysed by 3-dehydroquinate synthase: aroB (PTUN_a3743).
Step 3: 3-Dehydroquinate => 3-Dehydroshikimate. 3-Dehydroquinate <=> 3-Dehydroshikimate + H2O (R03084, EC 4.2.1.10). Catalysed by 3-dehydroquinate dehydratase II: aroQ (PTUN_a3711).
Step 4: 3-Dehydroshikimate => Shikimate. Shikimate + NADP+ <=> 3-Dehydroshikimate + NADPH + H+ (R02413, EC 1.1.1.25). Catalysed by shikimate dehydrogenase: aroE (PTUN_a0034).
Step 5: Shikimate => Shikimate 3-phosphate. ATP + Shikimate <=> ADP + Shikimate 3-phosphate (R02412, EC 2.7.1.71). Catalysed by shikimate kinase: aroK (PTUN_a3744).
Step 6: Shikimate 3-phosphate => 5-O-(1-Carboxyvinyl)-3-phosphoshikimate. Phosphoenolpyruvate + Shikimate 3-phosphate <=> Orthophosphate + 5-O-(1-Carboxyvinyl)-3-phosphoshikimate (R03460, EC 2.5.1.19). Catalysed by 3-phosphoshikimate 1-carboxyvinyltransferase: aroA (PTUN_a2124).
Step 7: 5-O-(1-Carboxyvinyl)-3-phosphoshikimate => Chorismate. 5-O-(1-Carboxyvinyl)-3-phosphoshikimate <=> Chorismate + Orthophosphate (R01714, EC 4.2.3.5). Catalysed by chorismate synthase: aroC (PTUN_a1227).

## Tryptophan biosynthesis, chorismate => tryptophan (module M00023, complete in this genome)
Step 1: Chorismate => Anthranilate. Chorismate + Ammonia <=> Anthranilate + Pyruvate + H2O (R00985, EC 4.1.3.27). Catalysed by anthranilate synthase component I: trpE (PTUN_a1698); anthranilate synthase component II: trpG (PTUN_a1697). Alternatively: Chorismate + L-Glutamine <=> Anthranilate + Pyruvate + L-Glutamate (R00986, EC 4.1.3.27). Catalysed by anthranilate synthase component I: trpE; anthranilate synthase component II: trpG.
Step 2: Anthranilate => N-(5-Phospho-D-ribosyl)anthranilate. N-(5-Phospho-D-ribosyl)anthranilate + Diphosphate <=> Anthranilate + 5-Phospho-alpha-D-ribose 1-diphosphate (R01073, EC 2.4.2.18). Catalysed by anthranilate phosphoribosyltransferase: trpD (PTUN_a1695).
Step 3: N-(5-Phospho-D-ribosyl)anthranilate <=> 1-(2-Carboxyphenylamino)-1-deoxy-D-ribulose 5-phosphate (R03509, EC 5.3.1.24). Catalysed by indole-3-glycerol phosphate synthase / phosphoribosylanthranilate isomerase: trpCF (PTUN_a1694).
Step 4: 1-(2-Carboxyphenylamino)-1-deoxy-D-ribulose 5-phosphate => Indoleglycerol phosphate. 1-(2-Carboxyphenylamino)-1-deoxy-D-ribulose 5-phosphate <=> Indoleglycerol phosphate + CO2 + H2O (R03508, EC 4.1.1.48). Catalysed by indole-3-glycerol phosphate synthase / phosphoribosylanthranilate isomerase: trpCF.
Step 5: Indoleglycerol phosphate => L-Tryptophan. L-Serine + Indoleglycerol phosphate <=> L-Tryptophan + D-Glyceraldehyde 3-phosphate + H2O (R02722, EC 4.2.1.20). Catalysed by tryptophan synthase alpha chain: trpA (PTUN_a1691); tryptophan synthase beta chain: trpB (PTUN_a1693).

## Glycolysis, core module involving three-carbon compounds (module M00002, complete in this genome)
Step 1: Glycerone phosphate <=> D-Glyceraldehyde 3-phosphate. D-Glyceraldehyde 3-phosphate <=> Glycerone phosphate (R01015, EC 5.3.1.1). Catalysed by triosephosphate isomerase (TIM): tpiA (PTUN_a1392).
Step 2: D-Glyceraldehyde 3-phosphate <=> 3-Phospho-D-glyceroyl phosphate. D-Glyceraldehyde 3-phosphate + Orthophosphate + NAD+ <=> 3-Phospho-D-glyceroyl phosphate + NADH + H+ (R01061, EC 1.2.1.12). Catalysed by glyceraldehyde 3-phosphate dehydrogenase (phosphorylating): gapA (PTUN_a1869), gapA (PTUN_a2713).
Step 3: 3-Phospho-D-glyceroyl phosphate <=> 3-Phospho-D-glycerate. ATP + 3-Phospho-D-glycerate <=> ADP + 3-Phospho-D-glyceroyl phosphate (R01512, EC 2.7.2.3). Catalysed by phosphoglycerate kinase: pgk (PTUN_a3456).
Step 4: 3-Phospho-D-glycerate <=> 2-Phospho-D-glycerate. 2-Phospho-D-glycerate <=> 3-Phospho-D-glycerate (R01518, EC 5.4.2.12). Catalysed by 2,3-bisphosphoglycerate-independent phosphoglycerate mutase: gpmI (PTUN_a3516).
Step 5: 2-Phospho-D-glycerate <=> Phosphoenolpyruvate. 2-Phospho-D-glycerate <=> Phosphoenolpyruvate + H2O (R00658, EC 4.2.1.11). Catalysed by enolase 1/2/3: eno (PTUN_a3206).
Step 6: Phosphoenolpyruvate => Pyruvate. ATP + Pyruvate <=> ADP + Phosphoenolpyruvate (R00200, EC 2.7.1.40). Catalysed by pyruvate kinase: pyk (PTUN_a2150).

## Ornithine biosynthesis, glutamate => ornithine (module M00028, complete in this genome)
Step 1: L-Glutamate => N-Acetyl-L-glutamate. Acetyl-CoA + L-Glutamate <=> CoA + N-Acetyl-L-glutamate (R00259, EC 2.3.1.1). Catalysed by amino-acid N-acetyltransferase: argAB (PTUN_a4150).
Step 2: N-Acetyl-L-glutamate => N-Acetyl-L-glutamate 5-phosphate. ATP + N-Acetyl-L-glutamate <=> ADP + N-Acetyl-L-glutamate 5-phosphate (R02649, EC 2.7.2.8). Catalysed by acetylglutamate kinase: argB (PTUN_a3564).
Step 3: N-Acetyl-L-glutamate 5-phosphate => N-Acetyl-L-glutamate 5-semialdehyde. N-Acetyl-L-glutamate 5-semialdehyde + Orthophosphate + NADP+ <=> N-Acetyl-L-glutamate 5-phosphate + NADPH + H+ (R03443, EC 1.2.1.38). Catalysed by N-acetyl-gamma-glutamyl-phosphate reductase: argC (PTUN_a3565).
Step 4: N-Acetyl-L-glutamate 5-semialdehyde => N-Acetylornithine. N-Acetylornithine + 2-Oxoglutarate <=> N-Acetyl-L-glutamate 5-semialdehyde + L-Glutamate (R02283, EC 2.6.1.11). Catalysed by acetylornithine/N-succinyldiaminopimelate aminotransferase: argD.
Step 5: N-Acetylornithine => L-Ornithine. N-Acetylornithine + H2O <=> Acetate + L-Ornithine (R00669, EC 3.5.1.16). Catalysed by acetylornithine deacetylase: argE (PTUN_a3566).

## Pentose phosphate pathway, non-oxidative phase, fructose-6P => ribose-5P (module M00007, complete in this genome)
Step 1: D-Fructose 6-phosphate + D-Glyceraldehyde 3-phosphate <=> D-Erythrose 4-phosphate + D-Xylulose 5-phosphate (R01067, EC 2.2.1.1). Catalysed by transketolase: tktA (PTUN_a3459).
Step 2: D-Erythrose 4-phosphate + D-Fructose 6-phosphate <=> Sedoheptulose 7-phosphate + D-Glyceraldehyde 3-phosphate. Sedoheptulose 7-phosphate + D-Glyceraldehyde 3-phosphate <=> D-Erythrose 4-phosphate + D-Fructose 6-phosphate (R08575, EC 2.2.1.2). Catalysed by transaldolase: talA (PTUN_a3260).
Step 3: Sedoheptulose 7-phosphate + D-Glyceraldehyde 3-phosphate <=> D-Ribose 5-phosphate + D-Xylulose 5-phosphate (R01641, EC 2.2.1.1). Catalysed by transketolase: tktA.
Step 4: D-Xylulose 5-phosphate <=> D-Ribulose 5-phosphate. D-Ribulose 5-phosphate <=> D-Xylulose 5-phosphate (R01529, EC 5.1.3.1). Catalysed by ribulose-phosphate 3-epimerase: rpe (PTUN_a3737).
Step 5: D-Ribulose 5-phosphate <=> D-Ribose 5-phosphate. D-Ribose 5-phosphate <=> D-Ribulose 5-phosphate (R01056, EC 5.3.1.6). Catalysed by ribose 5-phosphate isomerase A: rpiA (PTUN_a3343).

## Citrate cycle, first carbon oxidation, oxaloacetate => 2-oxoglutarate (module M00010, complete in this genome)
Step 1: Oxaloacetate + Acetyl-CoA => Citrate. Citrate + CoA <=> Acetyl-CoA + H2O + Oxaloacetate (R00351, EC 2.3.3.1, 2.3.3.5). Catalysed by citrate synthase: gltA (PTUN_a1998); 2-methylcitrate synthase: prpC (PTUN_a2277).
Step 2: Citrate => Isocitrate. Citrate <=> cis-Aconitate + H2O (R01325, EC 4.2.1.3). Catalysed by aconitate hydratase 2 / 2-methylisocitrate dehydratase: acnB (PTUN_a0323). Then: Isocitrate <=> cis-Aconitate + H2O (R01900, EC 4.2.1.3). Catalysed by aconitate hydratase 2 / 2-methylisocitrate dehydratase: acnB. Alternatively: Citrate <=> Isocitrate (R01324, EC 4.2.1.3). Catalysed by aconitate hydratase 2 / 2-methylisocitrate dehydratase: acnB.
Step 3: Isocitrate => 2-Oxoglutarate. Isocitrate + NADP+ <=> Oxalosuccinate + NADPH + H+ (R01899, EC 1.1.1.42). Catalysed by isocitrate dehydrogenase: icd (PTUN_a1928), icd (PTUN_a2547). Then: Oxalosuccinate <=> 2-Oxoglutarate + CO2 (R00268, EC 1.1.1.42). Catalysed by isocitrate dehydrogenase: icd. Alternatively: Isocitrate + NADP+ <=> 2-Oxoglutarate + CO2 + NADPH + H+ (R00267, EC 1.1.1.42). Catalysed by isocitrate dehydrogenase: icd. Alternatively: Isocitrate + NAD+ <=> 2-Oxoglutarate + CO2 + NADH + H+ (R00709, EC 1.1.1.41). Catalysed by isocitrate dehydrogenase (NAD+): PTUN_b0815.

## Serine biosynthesis, glycerate-3P => serine (module M00020, complete in this genome)
Step 1: 3-Phospho-D-glycerate <=> 3-Phosphonooxypyruvate. 3-Phospho-D-glycerate + NAD+ <=> 3-Phosphonooxypyruvate + NADH + H+ (R01513, EC 1.1.1.95). Catalysed by D-3-phosphoglycerate dehydrogenase / 2-oxoglutarate reductase: serA (PTUN_a3344).
Step 2: 3-Phosphonooxypyruvate <=> O-Phospho-L-serine. O-Phospho-L-serine + 2-Oxoglutarate <=> 3-Phosphonooxypyruvate + L-Glutamate (R04173, EC 2.6.1.52). Catalysed by phosphoserine aminotransferase: serC (PTUN_a2125).
Step 3: O-Phospho-L-serine => L-Serine. O-Phospho-L-serine + H2O <=> L-Serine + Orthophosphate (R00582, EC 3.1.3.3). Catalysed by phosphoserine phosphatase: serB (PTUN_a3348).

## Proline biosynthesis, glutamate => proline (module M00015, complete in this genome)
Step 1: L-Glutamate => L-Glutamyl 5-phosphate. ATP + L-Glutamate <=> ADP + L-Glutamyl 5-phosphate (R00239, EC 2.7.2.11). Catalysed by glutamate 5-kinase: proB (PTUN_a3417), proB (PTUN_b0131).
Step 2: L-Glutamyl 5-phosphate => L-Glutamate 5-semialdehyde. L-Glutamate 5-semialdehyde + Orthophosphate + NADP+ <=> L-Glutamyl 5-phosphate + NADPH + H+ (R03313, EC 1.2.1.41). Catalysed by glutamate-5-semialdehyde dehydrogenase: proA (PTUN_a3416), proA (PTUN_b0130).
Step 3: L-Glutamate 5-semialdehyde => (S)-1-Pyrroline-5-carboxylate. L-Glutamate 5-semialdehyde <=> (S)-1-Pyrroline-5-carboxylate + H2O (R03314). Non-enzymatic.
Step 4: (S)-1-Pyrroline-5-carboxylate => L-Proline. L-Proline + NADP+ <=> (S)-1-Pyrroline-5-carboxylate + NADPH + H+ (R01251, EC 1.5.1.2). Catalysed by pyrroline-5-carboxylate reductase: proC (PTUN_a0887).

## Arginine biosynthesis, ornithine => arginine (module M00844, complete in this genome)
Step 1: Carbamoyl phosphate + L-Ornithine => L-Citrulline. Carbamoyl phosphate + L-Ornithine <=> Orthophosphate + L-Citrulline (R01398, EC 2.1.3.3). Catalysed by ornithine carbamoyltransferase: argI (PTUN_a3563).
Step 2: L-Citrulline + L-Aspartate => N-(L-Arginino)succinate. ATP + L-Citrulline + L-Aspartate <=> AMP + Diphosphate + N-(L-Arginino)succinate (R01954, EC 6.3.4.5). Catalysed by argininosuccinate synthase: argG (PTUN_a3562).
Step 3: N-(L-Arginino)succinate => L-Arginine + Fumarate. N-(L-Arginino)succinate <=> Fumarate + L-Arginine (R01086, EC 4.3.2.1). Catalysed by argininosuccinate lyase: argH (PTUN_a3561).

## Cysteine biosynthesis, serine => cysteine (module M00021, complete in this genome)
Step 1: L-Serine => O-Acetyl-L-serine. L-Serine + Acetyl-CoA <=> O-Acetyl-L-serine + CoA (R00586, EC 2.3.1.30). Catalysed by serine O-acetyltransferase: cysE (PTUN_a0954), cysE (PTUN_a3597).
Step 2: O-Acetyl-L-serine + Hydrogen sulfide => L-Cysteine. O-Acetyl-L-serine + Hydrogen sulfide <=> L-Cysteine + Acetate (R00897, EC 2.5.1.47). Catalysed by cysteine synthase: cysK (PTUN_a1762), cysK (PTUN_a2820).

## Phenylalanine biosynthesis, chorismate => phenylpyruvate => phenylalanine (module M00024, partly present)
Step 1: Chorismate <=> Prephenate (R01715, EC 5.4.99.5). Catalysed by chorismate mutase / prephenate dehydratase: pheA (PTUN_a1331); chorismate mutase / prephenate dehydrogenase: tyrA (PTUN_a1412).
Step 2: Prephenate => Phenylpyruvate. Prephenate <=> Phenylpyruvate + H2O + CO2 (R01373, EC 4.2.1.51). Catalysed by chorismate mutase / prephenate dehydratase: pheA.
Step 3: Phenylpyruvate => L-Phenylalanine. L-Phenylalanine + 2-Oxoglutarate <=> Phenylpyruvate + L-Glutamate (R00694, EC 2.6.1.1, 2.6.1.9). Catalysed by aspartate aminotransferase: aspC (PTUN_a1339); histidinol-phosphate aminotransferase: hisC; aspartate aminotransferase: PTUN_a0492.

## Tyrosine biosynthesis, chorismate => HPP => tyrosine (module M00025, partly present)
Step 1: Chorismate => Prephenate. Reaction R01715 (pheA, tyrA), as in step 1 of module M00024.
Step 2: Prephenate => 3-(4-Hydroxyphenyl)pyruvate. Prephenate + NAD+ <=> 3-(4-Hydroxyphenyl)pyruvate + CO2 + NADH + H+ (R01728, EC 1.3.1.12). Catalysed by chorismate mutase / prephenate dehydrogenase: tyrA.
Step 3: 3-(4-Hydroxyphenyl)pyruvate => L-Tyrosine. L-Tyrosine + 2-Oxoglutarate <=> 3-(4-Hydroxyphenyl)pyruvate + L-Glutamate (R00734, EC 2.6.1.1, 2.6.1.9). Catalysed by aspartate aminotransferase: aspC; histidinol-phosphate aminotransferase: hisC; aspartate aminotransferase: PTUN_a0492.

## Isoleucine biosynthesis, pyruvate => 2-oxobutanoate (module M00535, partly present)
Step 1: Pyruvate => (R)-2-Methylmalate. Reaction R07399. No gene is listed for this step.
Step 2: (R)-2-Methylmalate => 2-Methylmaleate. (R)-2-Methylmalate <=> 2-Methylmaleate + H2O (R03896, EC 4.2.1.35). Catalysed by 3-isopropylmalate/(R)-2-methylmalate dehydratase large subunit: leuC (PTUN_a3779); 3-isopropylmalate/(R)-2-methylmalate dehydratase small subunit: leuD (PTUN_a3778).
Step 3: 2-Methylmaleate => D-erythro-3-Methylmalate. 2-Methylmaleate + H2O <=> D-erythro-3-Methylmalate (R03898, EC 4.2.1.35). Catalysed by 3-isopropylmalate/(R)-2-methylmalate dehydratase large subunit: leuC; 3-isopropylmalate/(R)-2-methylmalate dehydratase small subunit: leuD.
Step 4: D-erythro-3-Methylmalate => 2-Oxobutanoate. 2-Oxobutanoate + CO2 + NADH + H+ <=> D-erythro-3-Methylmalate + NAD+ (R00994, EC 1.1.1.85). Catalysed by 3-isopropylmalate dehydrogenase: leuB (PTUN_a3780).

## Formaldehyde assimilation, ribulose monophosphate pathway (module M00345, partly present)
Step 1: D-Ribulose 5-phosphate + Formaldehyde <=> D-arabino-Hex-3-ulose 6-phosphate. Reaction R05338. No gene is listed for this step.
Step 2: D-arabino-Hex-3-ulose 6-phosphate <=> D-Fructose 6-phosphate. Reaction R05339. No gene is listed for this step.
Step 3: D-Fructose 6-phosphate <=> D-Fructose 1,6-bisphosphate. ATP + D-Fructose 6-phosphate <=> ADP + D-Fructose 1,6-bisphosphate (R00756, EC 2.7.1.11). Catalysed by 6-phosphofructokinase 1: pfkA (PTUN_a2151).
Step 4: D-Fructose 1,6-bisphosphate <=> D-Glyceraldehyde 3-phosphate. D-Fructose 1,6-bisphosphate <=> Glycerone phosphate + D-Glyceraldehyde 3-phosphate (R01068, EC 4.1.2.13). Catalysed by fructose-bisphosphate aldolase, class II: fbaA (PTUN_a3454).

## Further reactions
* N-Acetyl-L-citrulline => L-Citrulline. N-Acetyl-L-citrulline + H2O <=> Acetate + L-Citrulline (R09107, EC 3.5.1.16). Catalysed by acetylornithine deacetylase: argE.
* L-Threonine => 2-Oxobutanoate. L-Threonine <=> 2-Oxobutanoate + Ammonia (R00996, EC 4.3.1.19). Catalysed by threonine dehydratase: ilvA (PTUN_a0377).
* L-Methionine => S-Adenosyl-L-methionine. Orthophosphate + Diphosphate + S-Adenosyl-L-methionine <=> ATP + L-Methionine + H2O (R00177, EC 2.5.1.6). Catalysed by S-adenosylmethionine synthetase: rfbD (PTUN_a3338), metK (PTUN_a3461).
* S-Adenosyl-L-homocysteine => S-Ribosyl-L-homocysteine. S-Adenosyl-L-homocysteine + H2O <=> S-Ribosyl-L-homocysteine + Adenine (R00194, EC 3.2.2.9). Catalysed by adenosylhomocysteine nucleosidase: mtnN (PTUN_a1108).
* O-Phospho-L-homoserine => L-Threonine. O-Phospho-L-homoserine + H2O <=> L-Threonine + Orthophosphate (R01466, EC 4.2.3.1). Catalysed by threonine synthase: thrC (PTUN_a3264).
* L-Arogenate => L-Phenylalanine. L-Arogenate <=> L-Phenylalanine + H2O + CO2 (R00691, EC 4.2.1.51). Catalysed by chorismate mutase / prephenate dehydratase: pheA.
* D-Ribose 5-phosphate => 5-Phospho-alpha-D-ribose 1-diphosphate. ATP + D-Ribose 5-phosphate <=> AMP + 5-Phospho-alpha-D-ribose 1-diphosphate (R01049, EC 2.7.6.1). Catalysed by ribose-phosphate pyrophosphokinase: prsA (PTUN_a1486).
* 3-Methyl-2-oxobutanoic acid => alpha-Isopropylmalate. alpha-Isopropylmalate + CoA <=> Acetyl-CoA + 3-Methyl-2-oxobutanoic acid + H2O (R01213, EC 2.3.3.13). Catalysed by 2-isopropylmalate synthase: leuA (PTUN_a3781).
* alpha-Isopropylmalate => (2R,3S)-3-Isopropylmalate. (2R,3S)-3-Isopropylmalate <=> alpha-Isopropylmalate (R10170, EC 4.2.1.33). Catalysed by 3-isopropylmalate/(R)-2-methylmalate dehydratase large subunit: leuC; 3-isopropylmalate/(R)-2-methylmalate dehydratase small subunit: leuD.
* (2R,3S)-3-Isopropylmalate => 4-Methyl-2-oxopentanoate. (2R,3S)-3-Isopropylmalate + NAD+ <=> 4-Methyl-2-oxopentanoate + CO2 + NADH + H+ (R10052, EC 1.1.1.85). Catalysed by 3-isopropylmalate dehydrogenase: leuB.
* L-Aspartate <=> Oxaloacetate. L-Aspartate + 2-Oxoglutarate <=> Oxaloacetate + L-Glutamate (R00355, EC 2.6.1.1). Catalysed by aspartate aminotransferase: aspC; aspartate aminotransferase: PTUN_a0492.
* L-Aspartate => L-Asparagine. ATP + L-Aspartate + Ammonia <=> AMP + Diphosphate + L-Asparagine (R00483, EC 6.3.1.1). Catalysed by aspartate--ammonia ligase: asnA (PTUN_a3859).
* L-Aspartate => L-Asparagine. ATP + L-Aspartate + L-Glutamine + H2O <=> AMP + Diphosphate + L-Asparagine + L-Glutamate (R00578, EC 6.3.5.4). Catalysed by asparagine synthase (glutamine-hydrolysing): asnB (PTUN_a2112).
* L-Glutamate => L-Glutamine. ATP + L-Glutamate + Ammonia <=> ADP + Orthophosphate + L-Glutamine (R00253, EC 6.3.1.2). Catalysed by glutamine synthetase: glnA (PTUN_a0351).
* L-Glutamine => L-Glutamate. 2 L-Glutamate + NADP+ <=> L-Glutamine + 2-Oxoglutarate + NADPH + H+ (R00114, EC 1.4.1.13). Catalysed by glutamate synthase (NADPH) large chain: gltB (PTUN_a2848); glutamate synthase (NADPH) small chain: gltD (PTUN_a2847).
* L-Threonine <=> Glycine. L-Threonine <=> Glycine + Acetaldehyde (R00751, EC 4.1.2.48). Catalysed by threonine aldolase: ltaE (PTUN_b0034).
* Glycine <=> L-Serine. 5,10-Methylenetetrahydrofolate + Glycine + H2O <=> Tetrahydrofolate + L-Serine (R00945, EC 2.1.2.1). Catalysed by glycine hydroxymethyltransferase: glyA (PTUN_a1022).
* L-Serine => Pyruvate. L-Serine <=> Pyruvate + Ammonia (R00220, EC 4.3.1.17, 4.3.1.19). Catalysed by L-serine dehydratase: sdaA (PTUN_a1717); threonine dehydratase: ilvA.
* 2-Oxoglutarate <=> L-Glutamate. L-Alanine + 2-Oxoglutarate <=> Pyruvate + L-Glutamate (R00258, EC 2.6.1.2). Catalysed by alanine-synthesizing transaminase: alaA (PTUN_a1777).
* (S)-1-Pyrroline-5-carboxylate => L-Proline. L-Proline + NAD+ <=> (S)-1-Pyrroline-5-carboxylate + NADH + H+ (R01248, EC 1.5.1.2). Catalysed by pyrroline-5-carboxylate reductase: proC.
* O-Phospho-L-serine => L-Cysteine. O-Phospho-L-serine + Hydrogen sulfide <=> L-Cysteine + Orthophosphate (R07274, EC 2.5.1.47). Catalysed by cysteine synthase: cysK.
* L-Phenylalanine => L-Tyrosine. Tetrahydrobiopterin + L-Phenylalanine + Oxygen <=> Dihydrobiopterin + L-Tyrosine + H2O (R01795, EC 1.14.16.1). Catalysed by phenylalanine-4-hydroxylase: phhA (PTUN_a1425).
* L-Histidinol => L-Histidine. L-Histidinol + 2 NAD+ + H2O <=> L-Histidine + 2 NADH + 2 H+ (R01158, EC 1.1.1.23). Catalysed by histidinol dehydrogenase: hisD.
* L-Leucine <=> 4-Methyl-2-oxopentanoate. L-Leucine + 2-Oxoglutarate <=> 4-Methyl-2-oxopentanoate + L-Glutamate (R01090, EC 2.6.1.42). Catalysed by branched-chain amino acid aminotransferase: ilvE.

## Modules complete in this genome
* Valine/isoleucine biosynthesis, pyruvate => valine / 2-oxobutanoate => isoleucine (M00019)
* Serine biosynthesis, glycerate-3P => serine (M00020)
* Cysteine biosynthesis, serine => cysteine (M00021)
* Shikimate pathway, phosphoenolpyruvate + erythrose-4P => chorismate (M00022)
* Tryptophan biosynthesis, chorismate => tryptophan (M00023)
* Histidine biosynthesis, PRPP => histidine (M00026)
* Ornithine biosynthesis, glutamate => ornithine (M00028)
* Citrate cycle, first carbon oxidation, oxaloacetate => 2-oxoglutarate (M00010)
* Glycolysis, core module involving three-carbon compounds (M00002)
* PRPP biosynthesis, ribose-5P => PRPP (M00005)
* Pentose phosphate pathway, non-oxidative phase, fructose-6P => ribose-5P (M00007)
* Proline biosynthesis, glutamate => proline (M00015)
* Lysine biosynthesis, succinyl-DAP pathway, aspartate => lysine (M00016)
* Methionine biosynthesis, aspartate => homoserine => methionine (M00017)
* Threonine biosynthesis, aspartate => homoserine => threonine (M00018)
* Isoleucine biosynthesis, threonine => 2-oxobutanoate => isoleucine (M00570)
* Leucine biosynthesis, 2-oxoisovalerate => 2-oxoisocaproate (M00432)
* Arginine biosynthesis, ornithine => arginine (M00844)
